# Pyrimidine metabolism - Pseudomonas aeruginosa PAO1
KEGG pathway pae00240
Organism: Pseudomonas aeruginosa PAO1 (Prokaryotes > Bacteria > other Gammaproteobacteria > Pseudomonas)
Projected from a reference pathway through KEGG orthologs, so not all of it need apply to this organism.
Class: Metabolism > Nucleotide metabolism

## Pyrimidine degradation, uracil => beta-alanine, thymine => 3-aminoisobutanoate (module M00046, complete in this genome)
1. Uracil <=> 5,6-Dihydrouracil. 5,6-Dihydrouracil + NAD+ <=> Uracil + NADH + H+ (R00977, EC 1.3.1.1). Catalysed by dihydropyrimidine dehydrogenase (NAD+) subunit PreT: PA0440; dihydropyrimidine dehydrogenase (NAD+) subunit PreA: PA0439.
2. 5,6-Dihydrouracil <=> 3-Ureidopropionate. 5,6-Dihydrouracil + H2O <=> 3-Ureidopropionate (R02269, EC 3.5.2.2). Catalysed by dihydropyrimidinase: dht (PA0441).
3. 3-Ureidopropionate => beta-Alanine. 3-Ureidopropionate + H2O <=> beta-Alanine + CO2 + Ammonia (R00905, EC 3.5.1.6). Catalysed by beta-ureidopropionase / N-carbamoyl-L-amino-acid hydrolase: PA0444.
4. New starting compound: Thymine <=> (R)-5,6-Dihydrothymine. (R)-5,6-Dihydrothymine + NAD+ <=> Thymine + NADH + H+ (R11026, EC 1.3.1.1). Catalysed by dihydropyrimidine dehydrogenase (NAD+) subunit PreT: PA0440; dihydropyrimidine dehydrogenase (NAD+) subunit PreA: PA0439.
5. (R)-5,6-Dihydrothymine <=> (R)-3-Ureidoisobutyrate. (R)-5,6-Dihydrothymine + H2O <=> (R)-3-Ureidoisobutyrate (R03055, EC 3.5.2.2). Catalysed by dihydropyrimidinase: dht.
6. (R)-3-Ureidoisobutyrate => (R)-3-Amino-2-methylpropanoate. (R)-3-Ureidoisobutyrate + H2O <=> (R)-3-Amino-2-methylpropanoate + CO2 + Ammonia (R04666, EC 3.5.1.6). Catalysed by beta-ureidopropionase / N-carbamoyl-L-amino-acid hydrolase: PA0444.

## Pyrimidine deoxyribonucleotide biosynthesis, UDP => dTTP (module M00938, complete in this genome)
1. UDP => dUDP. dUDP + Thioredoxin disulfide + H2O <=> Thioredoxin + UDP (R02018, EC 1.17.4.1). Catalysed by ribonucleoside-diphosphate reductase alpha chain: nrdA (PA1156), nrdJa (PA5497); ribonucleoside-diphosphate reductase beta chain: nrdB (PA1155).
2. dUDP <=> dUTP. ATP + dUDP <=> ADP + dUTP (R02331, EC 2.7.4.6). Catalysed by nucleoside-diphosphate kinase: ndk (PA3807).
3. dUTP => dUMP. dUTP + H2O <=> dUMP + Diphosphate (R02100, EC 3.6.1.23). Catalysed by dUTP diphosphatase: dut (PA5321).
4. dUMP => dTMP. dUMP + 5,10-Methylenetetrahydrofolate <=> Dihydrofolate + dTMP (R02101, EC 2.1.1.45). Catalysed by thymidylate synthase: thyA (PA0342).
5. dTMP => dTDP. ATP + dTMP <=> ADP + dTDP (R02094, EC 2.7.4.9). Catalysed by dTMP kinase: tmk (PA2962).
6. dTDP <=> dTTP. ATP + dTDP <=> ADP + dTTP (R02093, EC 2.7.4.6). Catalysed by nucleoside-diphosphate kinase: ndk.

## Pyrimidine ribonucleotide biosynthesis, UMP => UDP/UTP,CDP/CTP (module M00052, complete in this genome)
1. UMP <=> UDP. ATP + UMP <=> ADP + UDP (R00158, EC 2.7.4.22). Catalysed by uridylate kinase: pyrH (PA3654).
2. UDP <=> UTP. ATP + UDP <=> ADP + UTP (R00156, EC 2.7.4.6). Catalysed by nucleoside-diphosphate kinase: ndk.
3. UTP => CTP. ATP + UTP + Ammonia <=> ADP + Orthophosphate + CTP (R00571, EC 6.3.4.2). Catalysed by CTP synthase: pyrG (PA3637). Alternatively: ATP + UTP + L-Glutamine + H2O <=> ADP + Orthophosphate + CTP + L-Glutamate (R00573, EC 6.3.4.2). Catalysed by CTP synthase: pyrG.
4. CTP <=> CDP. ATP + CDP <=> ADP + CTP (R00570, EC 2.7.4.6). Catalysed by nucleoside-diphosphate kinase: ndk.

## Deoxyribonucleotide biosynthesis, ADP/GDP/CDP/UDP => dATP/dGTP/dCTP/dUTP (module M00053, complete in this genome)
1. ADP => dADP. dADP + Thioredoxin disulfide + H2O <=> Thioredoxin + ADP (R02017, EC 1.17.4.1). Catalysed by ribonucleoside-diphosphate reductase alpha chain: nrdA, nrdJa; ribonucleoside-diphosphate reductase beta chain: nrdB.
2. dADP => dATP. ATP + dADP <=> ADP + dATP (R01137, EC 2.7.4.6). Catalysed by nucleoside-diphosphate kinase: ndk.
3. New starting compound: GDP => dGDP. dGDP + Thioredoxin disulfide + H2O <=> GDP + Thioredoxin (R02019, EC 1.17.4.1). Catalysed by ribonucleoside-diphosphate reductase alpha chain: nrdA, nrdJa; ribonucleoside-diphosphate reductase beta chain: nrdB.
4. dGDP => dGTP. ATP + dGDP <=> ADP + dGTP (R01857, EC 2.7.4.6). Catalysed by nucleoside-diphosphate kinase: ndk.
5. New starting compound: CDP => dCDP. dCDP + Thioredoxin disulfide + H2O <=> Thioredoxin + CDP (R02024, EC 1.17.4.1). Catalysed by ribonucleoside-diphosphate reductase alpha chain: nrdA, nrdJa; ribonucleoside-diphosphate reductase beta chain: nrdB.
6. dCDP <=> dCTP. ATP + dCDP <=> ADP + dCTP (R02326, EC 2.7.4.6). Catalysed by nucleoside-diphosphate kinase: ndk.
7. New starting compound: UDP => dUDP. Reaction R02018 (nrdA, nrdJa, nrdB), as in step 1 of module M00938.
8. dUDP <=> dUTP. Reaction R02331 (ndk), as in step 2 of module M00938.

## De novo pyrimidine biosynthesis, glutamine (+ PRPP) => UMP (module M00051, partly present)
1. L-Glutamine => Carbamoyl phosphate. 2 ATP + L-Glutamine + HCO3- + H2O <=> 2 ADP + Orthophosphate + L-Glutamate + Carbamoyl phosphate (R00575, EC 6.3.5.5). Catalysed by carbamoyl-phosphate synthase large subunit: carB (PA4756); carbamoyl-phosphate synthase small subunit: carA (PA4758).
2. Carbamoyl phosphate => N-Carbamoyl-L-aspartate. Carbamoyl phosphate + L-Aspartate <=> Orthophosphate + N-Carbamoyl-L-aspartate (R01397, EC 2.1.3.2). Catalysed by aspartate carbamoyltransferase catalytic subunit: pyrB (PA0402).
3. N-Carbamoyl-L-aspartate <=> (S)-Dihydroorotate. (S)-Dihydroorotate + H2O <=> N-Carbamoyl-L-aspartate (R01993, EC 3.5.2.3). Catalysed by dihydroorotase: PA0401, pyrC (PA3527), pyrQ (PA5541).
4. (S)-Dihydroorotate <=> Orotate. (S)-Dihydroorotate + Quinone <=> Orotate + Hydroquinone (R01868, EC 1.3.5.2). Catalysed by dihydroorotate dehydrogenase: pyrD (PA3050).
5. Orotate + 5-Phospho-alpha-D-ribose 1-diphosphate <=> Orotidine 5'-phosphate. Orotidine 5'-phosphate + Diphosphate <=> Orotate + 5-Phospho-alpha-D-ribose 1-diphosphate (R01870, EC 2.4.2.10). Catalysed by orotate phosphoribosyltransferase: pyrE (PA5331).
6. Orotidine 5'-phosphate => UMP. Orotidine 5'-phosphate <=> UMP + CO2 (R00965, EC 4.1.1.23). Catalysed by orotidine-5'-phosphate decarboxylase: pyrF (PA2876).

## Further reactions
  Uracil => UMP. UMP + Diphosphate <=> Uracil + 5-Phospho-alpha-D-ribose 1-diphosphate (R00966, EC 2.4.2.9). Catalysed by uracil phosphoribosyltransferase: upp (PA4646); pyrimidine operon attenuation protein / uracil phosphoribosyltransferase: pyrR (PA0403).
  UMP => Uridine. UMP + H2O <=> Uridine + Orthophosphate (R00963, EC 3.1.3.5). Catalysed by 5'/3'-nucleotidase: surE (PA3625).
  UMP => Uracil. UMP + H2O <=> Uracil + D-Ribose 5-phosphate (R12955, EC 3.2.2.10). Catalysed by pyrimidine/purine-5'-nucleotide nucleosidase: PA4115.
  Uridine <=> Uracil. Uridine + Orthophosphate <=> Uracil + alpha-D-Ribose 1-phosphate (R01876, EC 2.4.2.2). Catalysed by purine/pyrimidine-nucleoside phosphorylase: PA1574.
  dUMP => dUDP. ATP + dUMP <=> ADP + dUDP (R02098, EC 2.7.4.9). Catalysed by dTMP kinase: tmk.
  dUMP => Deoxyuridine. dUMP + H2O <=> Deoxyuridine + Orthophosphate (R02102, EC 3.1.3.5). Catalysed by 5'/3'-nucleotidase: surE.
  dTMP => Thymidine. dTMP + H2O <=> Thymidine + Orthophosphate (R01569, EC 3.1.3.5). Catalysed by 5'/3'-nucleotidase: surE.
  dTMP => Thymine. dTMP + H2O <=> Thymine + 2-Deoxy-D-ribose 1-phosphate (R12956, EC 3.2.2.10). Catalysed by pyrimidine/purine-5'-nucleotide nucleosidase: PA4115.
  Thymidine <=> Thymine + 2-Deoxy-D-ribose 1-phosphate. Thymidine + Orthophosphate <=> Thymine + 2-Deoxy-D-ribose 1-phosphate (R01570, EC 2.4.2.2). Catalysed by purine/pyrimidine-nucleoside phosphorylase: PA1574.
  dTTP => dTMP. dTTP + H2O <=> dTMP + Diphosphate (R11323, EC 3.6.1.9, 3.6.1.-). Catalysed by nucleoside triphosphate diphosphatase: PA0935; nucleoside triphosphate pyrophosphatase: PA4478.
  UTP => UMP. UTP + H2O <=> UMP + Diphosphate (R00662, EC 3.6.1.9, 3.6.1.-). Catalysed by nucleoside triphosphate diphosphatase: PA0935; nucleoside triphosphate pyrophosphatase: PA4478; UTP pyrophosphatase: PA0560.
  UTP => dUTP. UTP + Formate <=> dUTP + CO2 + H2O (R11635, EC 1.1.98.6). Catalysed by ribonucleoside-triphosphate reductase (formate): nrdD (PA1920).
  CTP => CMP. CTP + H2O <=> CMP + Diphosphate (R00515, EC 3.6.1.9, 3.6.1.-). Catalysed by nucleoside triphosphate diphosphatase: PA0935; nucleoside triphosphate pyrophosphatase: PA4478.
  CMP => Cytosine. CMP + H2O <=> Cytosine + D-Ribose 5-phosphate (R00510, EC 3.2.2.10). Catalysed by pyrimidine/purine-5'-nucleotide nucleosidase: PA4115.
  Cytosine => Uracil. Cytosine + H2O <=> Uracil + Ammonia (R00974, EC 3.5.4.1). Catalysed by cytosine/creatinine deaminase: codA (PA0437).
  Cytosine <=> Cytidine. Cytidine + Orthophosphate <=> Cytosine + alpha-D-Ribose 1-phosphate (R02296, EC 2.4.2.2). Catalysed by purine/pyrimidine-nucleoside phosphorylase: PA1574.
  CMP => Cytidine. CMP + H2O <=> Cytidine + Orthophosphate (R00511, EC 3.1.3.5). Catalysed by 5'/3'-nucleotidase: surE.
  CMP <=> CDP. ATP + CMP <=> ADP + CDP (R00512, EC 2.7.4.25). Catalysed by CMP/dCMP kinase: cmk (PA3163).
  dCMP => Deoxycytidine. dCMP + H2O <=> Deoxycytidine + Orthophosphate (R01664, EC 3.1.3.5). Catalysed by 5'/3'-nucleotidase: surE.
  dCMP <=> dCDP. ATP + dCMP <=> ADP + dCDP (R01665, EC 2.7.4.25). Catalysed by CMP/dCMP kinase: cmk.
  2'-Deoxy-5-hydroxymethylcytidine-5'-diphosphate => 2'-Deoxy-5-hydroxymethylcytidine-5'-triphosphate. 2'-Deoxy-5-hydroxymethylcytidine-5'-diphosphate + ATP <=> 2'-Deoxy-5-hydroxymethylcytidine-5'-triphosphate + ADP (R00139, EC 2.7.4.6). Catalysed by nucleoside-diphosphate kinase: ndk.
  dCTP => dUTP. dCTP + H2O <=> dUTP + Ammonia (R02325, EC 3.5.4.13). Catalysed by dCTP deaminase: PA3480.
  CTP => dCTP. CTP + Formate <=> dCTP + CO2 + H2O (R11636, EC 1.1.98.6). Catalysed by ribonucleoside-triphosphate reductase (formate): nrdD.
  5-Methylcytosine => Thymine. 5-Methylcytosine + H2O <=> Thymine + Ammonia (R01411, EC 3.5.4.1). Catalysed by cytosine/creatinine deaminase: codA.
  3'-UMP => Uridine. 3'-UMP + H2O <=> Uridine + Orthophosphate (R01877, EC 3.1.3.6). Catalysed by 5'/3'-nucleotidase: surE.
  3'-CMP => Cytidine. 3'-CMP + H2O <=> Cytidine + Orthophosphate (R02370, EC 3.1.3.6). Catalysed by 5'/3'-nucleotidase: surE.

## Compounds on the reference map, across all species
UDP; DNA; RNA; CMP; CTP; L-Glutamine; UTP; Urea; beta-Alanine; UMP; Uracil; CDP; 5-Phospho-alpha-D-ribose 1-diphosphate; Carbamoyl phosphate; Thymine; Thymidine; 3-Oxopropanoate; dCMP; Orotate; Uridine; (S)-Dihydroorotate; dTDP; dTMP; dUMP; Cytosine; Malonate; 5,6-Dihydrouracil; N-Carbamoyl-L-aspartate; dCTP; dTTP; dUTP; Cytidine; Deoxyuridine; 2-Deoxy-D-ribose 1-phosphate; dCDP; Barbiturate; Deoxycytidine; 3',5'-Cyclic CMP; 3-Hydroxypropanoate; Orotidine 5'-phosphate; Pseudouridine 5'-phosphate; (R)-3-Amino-2-methylpropanoate; dUDP; 3'-UMP; Carbamate; Pseudouridine; Methylmalonate; 2',3'-Cyclic CMP; 2',3'-Cyclic UMP; 5-Methylcytosine; 3-Ureidopropionate; 5-Hydroxymethyldeoxycytidylate; 5-Methylbarbiturate; 3'-CMP; P1,P4-Bis(5'-uridyl) tetraphosphate; 2'-Deoxy-5-hydroxymethylcytidine-5'-diphosphate; 2'-Deoxy-5-hydroxymethylcytidine-5'-triphosphate; 3-Oxo-3-ureidopropanoate; (Z)-3-Ureidoacrylate peracid; (Z)-3-Peroxyaminoacrylate; Aminoacrylate; Ureidoacrylate; 3-Oxo-3-ureidoisobutyrate; (R)-5,6-Dihydrothymine; (R)-3-Ureidoisobutyrate; 3',5'-Cyclic UMP

## Modules complete in this genome
  Pyrimidine degradation, uracil => beta-alanine, thymine => 3-aminoisobutanoate (M00046)
  Pyrimidine ribonucleotide biosynthesis, UMP => UDP/UTP,CDP/CTP (M00052)
  Deoxyribonucleotide biosynthesis, ADP/GDP/CDP/UDP => dATP/dGTP/dCTP/dUTP (M00053)
  Pyrimidine deoxyribonucleotide biosynthesis, UDP => dTTP (M00938)

## Related pathways
  Pentose phosphate pathway; Arginine biosynthesis; Alanine, aspartate and glutamate metabolism; Valine, leucine and isoleucine degradation; beta-Alanine metabolism
